Nucleotide interconversion in Finegoldia magna ACS 171 V Col3
Subsystem of AGORA2 Finegoldia magna ACS 171 V Col3, a genome-scale metabolic model of Finegoldia magna ACS 171 V Col3, version 2.01. It holds 48 reactions and 23 genes.

1. Adenylate Kinase (ADK1), EC 2.7.4.3
   AMP + ATP <=> 2 ADP  (cytosol)
   Genes: 768713.4.434_17.peg

2. adenylate kinase (dTTP) (ADK10)
   AMP + dTTP <=> ADP + dTDP  (cytosol)
   Genes: 768713.4.434_17.peg

3. Adentylate Kinase (GTP) (ADK3), EC 2.7.4.10, 2.7.4.4
   AMP + GTP <=> ADP + GDP  (cytosol)
   Genes: 768713.4.434_17.peg

4. Adenylate Cyclase (ADNCYC), EC 4.6.1.1
   ATP => 3,5-cyclic AMP(1-) + Diphosphate  (cytosol)
   Genes: HMPREF9261_RS06270 or HMPREF9261_RS06270

5. ADPribose Diphosphatase (ADPRDP), EC 3.6.1.13
   ADPribose + H2O => AMP + 2 H+ + alpha-D-Ribose 5-phosphate  (cytosol)
   Genes: HMPREF9261_RS05600

6. Adenylosuccinate Synthase (ADSS), EC 6.3.4.4
   L-aspartate + GTP + IMP => N6-(1,2-Dicarboxyethyl)-AMP + GDP + 2 H+ + phosphate  (cytosol)
   Genes: 768713.4.469.peg

7. 3, 5-Bisphosphate Nucleotidase (BPNT), EC 3.1.3.7, 3.1.3.97
   H2O + adenosine 3,5-bismonophosphate(4-) => AMP + phosphate  (cytosol)

8. CTP Synthase (NH3) (CTPS1), EC 6.3.4.2
   ATP + Ammonium + UTP => ADP + CTP + 2 H+ + phosphate  (cytosol)
   Genes: HMPREF9261_RS04045

9. adenylate kinase (CTP) (ADK5)
   AMP + CTP <=> ADP + CDP  (cytosol)
   Genes: 768713.4.434_17.peg

10. Cytidylate Kinase (CMP) (CYTK1), EC 2.7.4.14, 2.7.4.25
   ATP + CMP <=> ADP + CDP  (cytosol)
   Genes: HMPREF9261_RS05640

11. Ribonucleoside-Diphosphate Reductase (CDP) (RNDR3), EC 1.17.4.1
   CDP + Reduced thioredoxin => dCDP + H2O + Oxidized thioredoxin  (cytosol)
   Genes: HMPREF9261_RS01625 or HMPREF9261_RS02030

12. adenylate kinase (dCTP) (ADK8)
   AMP + dCTP <=> ADP + dCDP  (cytosol)
   Genes: 768713.4.434_17.peg

13. Cytidylate Kinase (dCMP) (CYTK2), EC 2.7.4.13, 2.7.4.14, 2.7.4.25
   ATP + dCMP <=> ADP + dCDP  (cytosol)
   Genes: HMPREF9261_RS05640

14. ribonucleoside-triphosphate reductase (CTP) (RNTR3), EC 1.17.4.2
   CTP + Reduced thioredoxin => dCTP + H2O + Oxidized thioredoxin  (cytosol)
   Genes: HMPREF9261_RS01305

15. ATPcytidine 5-Phosphotransferase (CYTDK1), EC 2.7.1.213, 2.7.1.48
   ATP + Cytidine => ADP + CMP + H+  (cytosol)
   Genes: HMPREF9261_RS00700 or HMPREF9261_RS06835

16. cytidine kinase (GTP) (CYTDK2), EC 2.7.1.213, 2.7.1.48
   Cytidine + GTP => CMP + GDP + H+  (cytosol)
   Genes: HMPREF9261_RS00700 or HMPREF9261_RS06835

17. ITPcytidine 5-phosphotransferase (CYTDK3), EC 2.7.4.14
   Cytidine + ITP(3-) => CMP + H+ + IDP(3-)  (cytosol)
   Genes: HMPREF9261_RS05640

18. UTPcytidine 5-phosphotransferase (CYTDK4), EC 2.7.1.48
   Cytidine + UTP => CMP + H+ + UDP  (cytosol)
   Genes: HMPREF9261_RS00700 or HMPREF9261_RS06835

19. Deoxyguanylate Kinase (dGMP:ATP) (DGK1), EC 2.7.4.12, 2.7.4.13, 2.7.4.8
   ATP + dGMP <=> ADP + dGDP  (cytosol)
   Genes: HMPREF9261_RS06520

20. adenylate kinase (dGTP) (ADK9)
   AMP + dGTP <=> ADP + dGDP  (cytosol)
   Genes: 768713.4.434_17.peg

21. Deoxyuridine Kinase (ATP:Deoxyuridine) (DURIK1), EC 2.7.1.145, 2.7.1.21
   ATP + Deoxyuridine => ADP + dUMP + H+  (cytosol)
   Genes: HMPREF9261_RS06215

22. Thymidylate Synthase (TMDS), EC 2.1.1.45
   dUMP + 5,10-Methylenetetrahydrofolate => 7,8-Dihydrofolate + dTMP  (cytosol)

23. DTMP Kinase (DTMPK), EC 2.7.4.12, 2.7.4.13, 2.7.4.9
   ATP + dTMP => ADP + dTDP  (cytosol)
   Genes: HMPREF9261_RS00965

24. Deoxyuridine Phosphorylase (DURIPP), EC 2.4.2.1, 2.4.2.2, 2.4.2.3, 2.4.2.4
   Deoxyuridine + phosphate <=> 2-Deoxy-D-ribose 1-phosphate + uracil  (cytosol)
   Genes: HMPREF9261_RS08480 or HMPREF9261_RS01875

25. Guanosine ribohydrolase (GNNUC), EC 3.2.2.1
   Guanosine + H2O => Guanine + D-ribose  (cytosol)
   Genes: HMPREF9261_RS00650

26. IMP Dehydrogenase (IMPD), EC 1.1.1.205
   H2O + IMP + NAD+ => H+ + NADH + Xanthosine 5-phosphate  (cytosol)
   Genes: 768713.4.594_19.peg

27. GMP Synthase (GMPS2), EC 6.3.5.2
   ATP + L-glutamine + H2O + Xanthosine 5-phosphate => AMP + L-glutamate + GMP + 2 H+ + Diphosphate  (cytosol)
   Genes: 768713.4.599_17.peg

28. Guanylate Kinase (GMP:ATP) (GK1), EC 2.7.4.8
   ATP + GMP <=> ADP + GDP  (cytosol)
   Genes: HMPREF9261_RS06520

29. guanylate kinase (GMPdATP) (GK2), EC 2.7.4.8
   dATP + GMP <=> dADP + GDP  (cytosol)
   Genes: HMPREF9261_RS06520

30. adenylate kinase (dATP) (ADK7)
   AMP + dATP <=> ADP + dADP  (cytosol)
   Genes: 768713.4.434_17.peg

31. ATP:AMP Phosphotransferase Ec:2.7.4.11 (r0345)
   ATP + dAMP(2-) <=> ADP + dADP  (cytosol)
   Genes: HMPREF9261_RS02135

32. Inosine hydrolase (INSH), EC 3.2.2.8
   H2O + Inosine => Hypoxanthine + D-ribose  (cytosol)
   Genes: HMPREF9261_RS00650

33. Purine-Nucleoside Phosphorylase (Adenosine) (PUNP1), EC 2.4.2.1
   Adenosine + phosphate <=> Adenine + alpha-D-Ribose 1-phosphate  (cytosol)
   Genes: HMPREF9261_RS08480 or HMPREF9261_RS01875

34. Purine-Nucleoside Phosphorylase (Xanthosine) (PUNP7), EC 2.4.2.-, 2.4.2.1
   phosphate + xanthosine <=> alpha-D-Ribose 1-phosphate + Xanthine  (cytosol)
   Genes: HMPREF9261_RS01875 or HMPREF9261_RS08480

35. Ribonucleoside-Diphosphate Reductase (ADP) (RNDR1), EC 1.17.4.1
   ADP + Reduced thioredoxin => dADP + H2O + Oxidized thioredoxin  (cytosol)
   Genes: HMPREF9261_RS01625 or HMPREF9261_RS02030

36. Ribonucleoside-Diphosphate Reductase (GDP) (RNDR2), EC 1.17.4.1
   GDP + Reduced thioredoxin => dGDP + H2O + Oxidized thioredoxin  (cytosol)
   Genes: HMPREF9261_RS01625 or HMPREF9261_RS02030

37. Ribonucleoside-Diphosphate Reductase (UDP) (RNDR4), EC 1.17.4.1
   Reduced thioredoxin + UDP => dUDP + H2O + Oxidized thioredoxin  (cytosol)
   Genes: HMPREF9261_RS01625 or HMPREF9261_RS02030

38. adenylate kinase (dUTP) (ADK11)
   AMP + dUTP <=> ADP + dUDP  (cytosol)
   Genes: 768713.4.434_17.peg

39. ribonucleoside-triphosphate reductase (ATP) (RNTR1), EC 1.17.4.2
   ATP + Reduced thioredoxin => dATP + H2O + Oxidized thioredoxin  (cytosol)
   Genes: HMPREF9261_RS01305

40. ribonucleoside-triphosphate reductase (GTP) (RNTR2), EC 1.17.4.2
   GTP + Reduced thioredoxin => dGTP + H2O + Oxidized thioredoxin  (cytosol)
   Genes: HMPREF9261_RS01305

41. Nucleoside triphosphate tripolyhydrolase (NTPTP1), EC 3.1.5.1
   dGTP + H2O => Deoxyguanosine + triphosphate(5-)  (cytosol)
   Genes: HMPREF9261_RS05660

42. adenylate kinase (Inorganic triphosphate) (ADK2), EC 2.7.4.3
   AMP + triphosphate(5-) <=> ADP + Diphosphate  (cytosol)
   Genes: HMPREF9261_RS02135

43. ribonucleoside-triphosphate reductase (UTP) (RNTR4), EC 1.17.4.2
   Reduced thioredoxin + UTP => dUTP + H2O + Oxidized thioredoxin  (cytosol)
   Genes: HMPREF9261_RS01305

44. Sulfate Adenylyltransferase (SADT), EC 2.7.7.4
   ATP + H+ + sulfate => 5-adenylyl sulfate(2-) + Diphosphate  (cytosol)
   Genes: 768713.4.908_4.peg or 768713.4.909_11.peg

45. Thymidine Kinase (ATP:Thymidine) (TMDK1), EC 2.7.1.145, 2.7.1.21
   ATP + Thymidine => ADP + dTMP + H+  (cytosol)
   Genes: HMPREF9261_RS06215

46. UMP Kinase (UMPK), EC 2.7.4.14, 2.7.4.22, 2.7.4.4
   ATP + UMP <=> ADP + UDP  (cytosol)

47. Uridine triphosphate:AMP phosphotransferase (UTPATPT), EC 2.7.4.10
   AMP + UTP <=> ADP + UDP  (cytosol)
   Genes: 768713.4.434_17.peg

48. Xanthosine hydrolase (XTSNH), EC 3.2.2.8
   H2O + xanthosine => D-ribose + Xanthine  (cytosol)
   Genes: HMPREF9261_RS00650

Genes: 768713.4.434_17.peg, HMPREF9261_RS02135, HMPREF9261_RS06270, HMPREF9261_RS05600, 768713.4.469.peg, HMPREF9261_RS04045, HMPREF9261_RS00700, HMPREF9261_RS06835, HMPREF9261_RS05640, HMPREF9261_RS06520, HMPREF9261_RS00965, HMPREF9261_RS06215, HMPREF9261_RS08480, HMPREF9261_RS01875, 768713.4.599_17.peg, HMPREF9261_RS00650, 768713.4.594_19.peg, HMPREF9261_RS05660, HMPREF9261_RS01625, HMPREF9261_RS02030, HMPREF9261_RS01305, 768713.4.908_4.peg, 768713.4.909_11.peg